Cardiolipin Biosynthesis CL(18:1(9Z)/20:5(5Z,8Z,11Z,14Z,17Z)/18:2(9Z,12Z)/18:0) (SMP0215788, PW217481)

Organism: Homo sapiens
Category: Metabolite Pathway / Metabolic

Description:
Cardiolipin (CL) is an important component of the inner mitochondrial membrane where it constitutes about 20% of the total lipid composition. It is essential for the optimal function of numerous enzymes that are involved in mitochondrial energy metabolism (Wikipedia). Cardiolipin biosynthesis occurs mainly in the mitochondria, but there also exists an alternative synthesis route for CDP-diacylglycerol that takes place in the endoplasmic reticulum. This second route may supplement this pathway. All membrane-localized enzymes are coloured dark green in the image. First, dihydroxyacetone phosphate (or glycerone phosphate) from glycolysis is used by the cytosolic enzyme glycerol-3-phosphate dehydrogenase [NAD(+)] to synthesize sn-glycerol 3-phosphate. Second, the mitochondrial outer membrane enzyme glycerol-3-phosphate acyltransferase esterifies an acyl-group to the sn-1 position of sn-glycerol 3-phosphate to form 1-acyl-sn-glycerol 3-phosphate (lysophosphatidic acid or LPA). Third, the enzyme 1-acyl-sn-glycerol-3-phosphate acyltransferase converts LPA into phosphatidic acid (PA or 1,2-diacyl-sn-glycerol 3-phosphate) by esterifying an acyl-group to the sn-2 position of the glycerol backbone. PA is then transferred to the inner mitochondrial membrane to continue cardiolipin synthesis. Fourth, magnesium-dependent phosphatidate cytidylyltransferase catalyzes the conversion of PA into CDP-diacylglycerol. Fifth, CDP-diacylglycerol--glycerol-3-phosphate 3-phosphatidyltransferase synthesizes phosphatidylglycerophosphate (PGP). Sixth, phosphatidylglycerophosphatase and protein-tyrosine phosphatase dephosphorylates PGP to form phosphatidylglycerol (PG). Last, cardiolipin synthase catalyzes the synthesis of cardiolipin by transferring a phosphatidyl group from a second CDP-diacylglycerol to PG. It requires a divalent metal cation cofactor.

Reactions among these elements:
1. Dihydroxyacetone phosphate + NADH => Glycerol 3-phosphate + NAD; catalyst: Glycerol-3-phosphate dehydrogenase [NAD(+)], cytoplasmic (GPD1)
2. CDP-DG(18:1(9Z)/20:5(5Z,8Z,11Z,14Z,17Z)) + Glycerol 3-phosphate => PGP(18:1(9Z)/20:5(5Z,8Z,11Z,14Z,17Z)) + Cytidine monophosphate; catalyst: CDP-diacylglycerol--glycerol-3-phosphate 3-phosphatidyltransferase, mitochondrial
3. Oleoyl-CoA + Glycerol 3-phosphate => Coenzyme A + LysoPA(18:1(9Z)/0:0); catalyst: Glycerol-3-phosphate acyltransferase (GPAM), glycerol-3-phosphate acyltransferase
4. LysoPA(18:1(9Z)/0:0) + Eicosapentaenoyl-CoA => Coenzyme A + PA(18:1(9Z)/20:5(5Z,8Z,11Z,14Z,17Z)); catalyst: 1-Acyl-sn-glycerol-3-phosphate acyltransferase epsilon

Proteins:
Glycerol-3-phosphate dehydrogenase [NAD(+)], cytoplasmic (GPD1, P21695); 1-Acyl-sn-glycerol-3-phosphate acyltransferase epsilon (AGPAT5, Q9NUQ2); Phosphatidate cytidylyltransferase 2 (CDS2, O95674); CDP-diacylglycerol--glycerol-3-phosphate 3-phosphatidyltransferase, mitochondrial (PGS1, Q32NB8); Phosphatidylglycerophosphatase and protein-tyrosine phosphatase 1 (PTPMT1, Q8WUK0); Cardiolipin synthase (CRLS1, Q9UJA2); Glycerol-3-phosphate acyltransferase

Genes in the diagram:
GPAM

Metabolites:
CDP-DG(18:1(9Z)/20:5(5Z,8Z,11Z,14Z,17Z)); CDP-DG(18:2(9Z,12Z)/18:0); Coenzyme A; Cytidine monophosphate; Cytidine triphosphate; Dihydroxyacetone phosphate; Eicosapentaenoyl-CoA; Glycerol 3-phosphate; Hydrogen Ion; LysoPA(18:1(9Z)/0:0); NAD; NADH; Oleoyl-CoA; PA(18:1(9Z)/20:5(5Z,8Z,11Z,14Z,17Z)); PG(16:0/16:0); PGP(18:1(9Z)/20:5(5Z,8Z,11Z,14Z,17Z)); Phosphate; Pyrophosphate; Water

References:
PMID 16678169, PMID 21173190, PMID 22409430, PMID 18238778, PMID 16460752, PMID 24549054, PMID 7772607, PMID 14702039, PMID 17974005